Cardiolipin Biosynthesis CL(8:0/18:2(9Z,11Z)/21:0/i-21:0) (SMP0701855)

Organism: Rattus norvegicus
Category: Metabolite Pathway / Metabolic
Propagated by homology from SMP0241869

Description
Cardiolipin (CL) is an important component of the inner mitochondrial membrane where it constitutes about 20% of the total lipid composition. It is essential for the optimal function of numerous enzymes that are involved in mitochondrial energy metabolism (Wikipedia). Cardiolipin biosynthesis occurs mainly in the mitochondria, but there also exists an alternative synthesis route for CDP-diacylglycerol that takes place in the endoplasmic reticulum. This second route may supplement this pathway. All membrane-localized enzymes are coloured dark green in the image. First, dihydroxyacetone phosphate (or glycerone phosphate) from glycolysis is used by the cytosolic enzyme glycerol-3-phosphate dehydrogenase [NAD(+)] to synthesize sn-glycerol 3-phosphate. Second, the mitochondrial outer membrane enzyme glycerol-3-phosphate acyltransferase esterifies an acyl-group to the sn-1 position of sn-glycerol 3-phosphate to form 1-acyl-sn-glycerol 3-phosphate (lysophosphatidic acid or LPA). Third, the enzyme 1-acyl-sn-glycerol-3-phosphate acyltransferase converts LPA into phosphatidic acid (PA or 1,2-diacyl-sn-glycerol 3-phosphate) by esterifying an acyl-group to the sn-2 position of the glycerol backbone. PA is then transferred to the inner mitochondrial membrane to continue cardiolipin synthesis. Fourth, magnesium-dependent phosphatidate cytidylyltransferase catalyzes the conversion of PA into CDP-diacylglycerol. Fifth, CDP-diacylglycerol--glycerol-3-phosphate 3-phosphatidyltransferase synthesizes phosphatidylglycerophosphate (PGP). Sixth, phosphatidylglycerophosphatase and protein-tyrosine phosphatase dephosphorylates PGP to form phosphatidylglycerol (PG). Last, cardiolipin synthase catalyzes the synthesis of cardiolipin by transferring a phosphatidyl group from a second CDP-diacylglycerol to PG. It requires a divalent metal cation cofactor.

References
PMID 15057822, PMID 22673903, PMID 15489334, PMID 15632090